AGORA2 Bifidobacterium animalis lactis CNCM I 2494: Transport, extracellular
Organism: Bifidobacterium animalis lactis CNCM I 2494
124 reactions and 59 genes.

1. meso-2,6-Diaminoheptanedioate transport via proton symport, reversible (26DAPt2r)
   meso-2,6-Diaminoheptanedioate [extracellular space] + proton [extracellular space] ⇌ meso-2,6-Diaminoheptanedioate [cytosol] + proton [cytosol]

2. 4-aminobenzoic acid transport via proton symport (4ABZt2)
   4-Aminobenzoate [extracellular space] + proton [extracellular space] → 4-Aminobenzoate [cytosol] + proton [cytosol]

3. Acetaldehyde Reversible Transport (ACALDt)
   Acetaldehyde [extracellular space] ⇌ Acetaldehyde [cytosol]
   MetaNetX MNXR95212

4. acetate transporter (ACtr)
   Acetate [extracellular space] ⇌ Acetate [cytosol]

5. L-alanyl-L-aspartate transport via ABC system (ALAASPabc)
   L-alanyl-L-aspartate [extracellular space] + ATP [cytosol] + Water [cytosol] → ADP [cytosol] + L-alanyl-L-aspartate [cytosol] + proton [cytosol] + hydrogenphosphate [cytosol]
   Genes: 1042403.6.peg.1298 or 1042403.6.peg.1206
   MetaNetX MNXR66728

6. L-alanyl-L-glutamine transport via ABC system (ALAGLNabc)
   L-alanyl-L-glutamine [extracellular space] + ATP [cytosol] + Water [cytosol] → ADP [cytosol] + L-alanyl-L-glutamine [cytosol] + proton [cytosol] + hydrogenphosphate [cytosol]
   Genes: 1042403.6.peg.1298 or 1042403.6.peg.1206
   MetaNetX MNXR66733

7. L-alanyl-L-glutamate transport via ABC system (ALAGLUabc)
   L-alanyl-L-glutamate [extracellular space] + ATP [cytosol] + Water [cytosol] → ADP [cytosol] + L-alanyl-L-glutamate [cytosol] + proton [cytosol] + hydrogenphosphate [cytosol]
   Genes: 1042403.6.peg.1298 or 1042403.6.peg.1206
   MetaNetX MNXR27782

8. L-alanylglycine transport via ABC system (ALAGLYabc)
   L-alanylglycine [extracellular space] + ATP [cytosol] + Water [cytosol] → ADP [cytosol] + L-alanylglycine [cytosol] + proton [cytosol] + hydrogenphosphate [cytosol]
   Genes: 1042403.6.peg.1298 or 1042403.6.peg.1206
   MetaNetX MNXR66734

9. L-alanyl-L-histidine transport via ABC system (ALAHISabc)
   L-alanyl-L-histidine [extracellular space] + ATP [cytosol] + Water [cytosol] → ADP [cytosol] + L-alanyl-L-histidine [cytosol] + proton [cytosol] + hydrogenphosphate [cytosol]
   Genes: 1042403.6.peg.1298 or 1042403.6.peg.1206
   MetaNetX MNXR66735

10. L-alanyl-L-leucine transport via ABC system (ALALEUabc)
   L-alanyl-L-leucine [extracellular space] + ATP [cytosol] + Water [cytosol] → ADP [cytosol] + L-alanyl-L-leucine [cytosol] + proton [cytosol] + hydrogenphosphate [cytosol]
   Genes: 1042403.6.peg.1298 or 1042403.6.peg.1206
   MetaNetX MNXR66736

11. L-alanyl-L-threonine transport via ABC system (ALATHRabc)
   L-alanyl-L-threonine [extracellular space] + ATP [cytosol] + Water [cytosol] → ADP [cytosol] + L-alanyl-L-threonine [cytosol] + proton [cytosol] + hydrogenphosphate [cytosol]
   Genes: 1042403.6.peg.1298 or 1042403.6.peg.1206
   MetaNetX MNXR79909

12. L-arabinose transport via ABC system (ARBabc), EC 3.6.3.17
   L-arabinose [extracellular space] + ATP [cytosol] + Water [cytosol] → ADP [cytosol] + L-arabinose [cytosol] + proton [cytosol] + hydrogenphosphate [cytosol]
   Genes: 1042403.6.peg.1593 and (1042403.6.peg.1574 or 1042403.6.peg.1595 or 1042403.6.peg.1140) and 1042403.6.peg.1594
   MetaNetX MNXR774

13. L-asparagine reversible transport via proton symport (ASNt2r)
   L-asparagine [extracellular space] + proton [extracellular space] ⇌ L-asparagine [cytosol] + proton [cytosol]
   MetaNetX MNXR849

14. Bile acid transport, cholate (BIACt1)
   Cholate [extracellular space] + proton [extracellular space] ⇌ Cholate [cytosol] + proton [cytosol]

15. Bile acid transport, chenodeoxycholate (BIACt2)
   chenodeoxycholate [extracellular space] + proton [extracellular space] ⇌ chenodeoxycholate [cytosol] + proton [cytosol]

16. Biotin transport via ABC system (BTNabc)
   ATP [cytosol] + Biotin [extracellular space] + Water [cytosol] → ADP [cytosol] + Biotin [cytosol] + proton [cytosol] + hydrogenphosphate [cytosol]
   Genes: 1042403.6.peg.325
   MetaNetX MNXR27598

17. butanesulfonate transport via ABC system (BUTSO3abc)
   ATP [cytosol] + butanesulfonate [extracellular space] + Water [cytosol] → ADP [cytosol] + butanesulfonate [cytosol] + proton [cytosol] + hydrogenphosphate [cytosol]
   Genes: 1042403.6.peg.1027 and 1042403.6.peg.1026 and 1042403.6.peg.1028
   MetaNetX MNXR55116

18. Calcium transport via proton antiport, irreversible (CAt4i)
   calcium(2+) [extracellular space] + proton [cytosol] → calcium(2+) [cytosol] + proton [extracellular space]
   MetaNetX MNXR1036

19. cadmium transport out via ABC system (CD2abc1), EC 3.6.3.3, 3.6.3.46
   ATP [cytosol] + Cadmium [cytosol] + Water [cytosol] → ADP [cytosol] + Cadmium [extracellular space] + proton [cytosol] + hydrogenphosphate [cytosol]
   Genes: 1042403.6.peg.100 or 1042403.6.peg.1054 or 1042403.6.peg.1484
   MetaNetX MNXR19981

20. L-cysteinylglycine transport via ABC system (CGLYabc)
   ATP [cytosol] + L-cysteinylglycine [extracellular space] + Water [cytosol] → ADP [cytosol] + L-cysteinylglycine [cytosol] + proton [cytosol] + hydrogenphosphate [cytosol]
   Genes: 1042403.6.peg.1298 or 1042403.6.peg.1206
   MetaNetX MNXR1130

21. CO2 Transporter via Diffusion (CO2t)
   Carbon dioxide [extracellular space] ⇌ Carbon dioxide [cytosol]
   MetaNetX MNXR96810

22. cobalt transport in/out via permease (no H+) (COBALTt5)
   Co2+ [cytosol] ⇌ Co2+ [extracellular space]
   Genes: 1042403.6.peg.765
   MetaNetX MNXR82021

23. cytosine transport in via proton symport (CSNt2)
   cytosine [extracellular space] + proton [extracellular space] → cytosine [cytosol] + proton [cytosol]

24. Deoxycholate exporter (DCAT)
   deoxycholic acid [cytosol] + proton [cytosol] ⇌ deoxycholic acid [extracellular space] + proton [extracellular space]

25. Dextrin uptake via ABC transporter (DEXTRINabc)
   ATP [cytosol] + Dextrin [extracellular space] + Water [cytosol] → ADP [cytosol] + Dextrin [cytosol] + proton [cytosol] + hydrogenphosphate [cytosol]

26. ethanesulfonate transport via ABC system (ETHSO3abc)
   ATP [cytosol] + ethanesulfonate [extracellular space] + Water [cytosol] → ADP [cytosol] + ethanesulfonate [cytosol] + proton [cytosol] + hydrogenphosphate [cytosol]
   Genes: 1042403.6.peg.1027 and 1042403.6.peg.1026 and 1042403.6.peg.1028
   MetaNetX MNXR68817

27. ethanol reversible transport via proton symport (ETOHt2r)
   Ethanol [extracellular space] + proton [extracellular space] ⇌ Ethanol [cytosol] + proton [cytosol]

28. iron (II) transport via ABC system (FE2abc)
   ATP [cytosol] + Fe2+ [extracellular space] + Water [cytosol] → ADP [cytosol] + Fe2+ [cytosol] + proton [cytosol] + hydrogenphosphate [cytosol]
   Genes: 1042403.6.peg.1045
   MetaNetX MNXR2211

29. iron (III) transport via ABC system (FE3abc), EC 3.6.3.30
   ATP [cytosol] + Fe3+ [extracellular space] + Water [cytosol] → ADP [cytosol] + Fe3+ [cytosol] + proton [cytosol] + hydrogenphosphate [cytosol]
   MetaNetX MNXR2227

30. formate transport via diffusion (FORt)
   Formate [extracellular space] ⇌ Formate [cytosol]

31. fumarate irreversible transport via symport (FUMt2)
   Fumarate [extracellular space] + proton [extracellular space] → Fumarate [cytosol] + proton [cytosol]

32. galactosamine transport (proton symport) (GALAMt2r)
   D-Galactosamine [extracellular space] + proton [extracellular space] ⇌ D-Galactosamine [cytosol] + proton [cytosol]

33. D-glucose transport via ABC system (GLCabc), EC 3.6.3.17
   ATP [cytosol] + D-glucose [extracellular space] + Water [cytosol] → ADP [cytosol] + D-glucose [cytosol] + proton [cytosol] + hydrogenphosphate [cytosol]
   Genes: 1042403.6.peg.1593 and (1042403.6.peg.1574 or 1042403.6.peg.1595 or 1042403.6.peg.1140) and 1042403.6.peg.1594
   MetaNetX MNXR93922

34. L-glutamine transport via ABC system (GLNabc), EC 3.6.3.21
   ATP [cytosol] + L-glutamine [extracellular space] + Water [cytosol] → ADP [cytosol] + L-glutamine [cytosol] + proton [cytosol] + hydrogenphosphate [cytosol]
   Genes: 1042403.6.peg.1283
   MetaNetX MNXR2704

35. Glycyl-L-asparagine transport via ABC system (GLYASNabc)
   ATP [cytosol] + Glycyl-L-asparagine [extracellular space] + Water [cytosol] → ADP [cytosol] + Glycyl-L-asparagine [cytosol] + proton [cytosol] + hydrogenphosphate [cytosol]
   Genes: 1042403.6.peg.1298 or 1042403.6.peg.1206
   MetaNetX MNXR66738

36. Glycyl-L-aspartate transport via ABC system (GLYASPabc)
   ATP [cytosol] + Glycyl-L-aspartate [extracellular space] + Water [cytosol] → ADP [cytosol] + Glycyl-L-aspartate [cytosol] + proton [cytosol] + hydrogenphosphate [cytosol]
   Genes: 1042403.6.peg.1298 or 1042403.6.peg.1206
   MetaNetX MNXR66732

37. Gly-Cys ABC transporter (GLYCYSabc)
   ATP [cytosol] + Gly-Cys [extracellular space] + Water [cytosol] → ADP [cytosol] + Gly-Cys [cytosol] + proton [cytosol] + hydrogenphosphate [cytosol]
   Genes: 1042403.6.peg.1298 or 1042403.6.peg.1206
   MetaNetX MNXR29608

38. Glycerol Transport via Channel (GLYCt)
   Glycerol [cytosol] ⇌ Glycerol [extracellular space]
   Genes: 1042403.6.peg.1495
   MetaNetX MNXR100343

39. Glycyl-L-glutamine transport via ABC system (GLYGLNabc)
   ATP [cytosol] + Glycyl-L-glutamine [extracellular space] + Water [cytosol] → ADP [cytosol] + Glycyl-L-glutamine [cytosol] + proton [cytosol] + hydrogenphosphate [cytosol]
   Genes: 1042403.6.peg.1298 or 1042403.6.peg.1206
   MetaNetX MNXR66739

40. Glycyl-L-glutamate transport via ABC system (GLYGLUabc)
   ATP [cytosol] + Glycyl-L-glutamate [extracellular space] + Water [cytosol] → ADP [cytosol] + Glycyl-L-glutamate [cytosol] + proton [cytosol] + hydrogenphosphate [cytosol]
   Genes: 1042403.6.peg.1298 or 1042403.6.peg.1206
   MetaNetX MNXR66729

41. Transport of Glycylleucine by the Apical Pept1 Amino Acid Transporters (GLYLEUPEPT1tc)
   Glycylleucine [extracellular space] + proton [extracellular space] → Glycylleucine [cytosol] + proton [cytosol]
   Genes: 1042403.6.peg.1298 or 1042403.6.peg.1206
   MetaNetX MNXR100350

42. Glycyl-L-methionine transport via ABC system (GLYMETabc)
   ATP [cytosol] + Glycyl-L-methionine [extracellular space] + Water [cytosol] → ADP [cytosol] + Glycyl-L-methionine [cytosol] + proton [cytosol] + hydrogenphosphate [cytosol]
   Genes: 1042403.6.peg.1298 or 1042403.6.peg.1206
   MetaNetX MNXR66730

43. Glycyl-L-phenylalanine transport via ABC system (GLYPHEabc)
   ATP [cytosol] + Glycylphenylalanine [extracellular space] + Water [cytosol] → ADP [cytosol] + Glycylphenylalanine [cytosol] + proton [cytosol] + hydrogenphosphate [cytosol]
   Genes: 1042403.6.peg.1298 or 1042403.6.peg.1206
   MetaNetX MNXR29610

44. Glycyl-L-proline transport via ABC system (GLYPROabc)
   ATP [cytosol] + Glycylproline [extracellular space] + Water [cytosol] → ADP [cytosol] + Glycylproline [cytosol] + proton [cytosol] + hydrogenphosphate [cytosol]
   Genes: 1042403.6.peg.1298 or 1042403.6.peg.1206
   MetaNetX MNXR27780

45. Glycyl-L-tyrosine transport via ABC system (GLYTYRabc)
   ATP [cytosol] + Glycyl-L-tyrosine [extracellular space] + Water [cytosol] → ADP [cytosol] + Glycyl-L-tyrosine [cytosol] + proton [cytosol] + hydrogenphosphate [cytosol]
   Genes: 1042403.6.peg.1298 or 1042403.6.peg.1206
   MetaNetX MNXR29611

46. H2O Transport via Diffusion (H2Ot)
   Water [extracellular space] ⇌ Water [cytosol]
   MetaNetX MNXR98641

47. Heme transport via ABC system (HEMEti), EC 3.6.3.41
   ATP [cytosol] + Water [cytosol] + Protoheme [extracellular space] → ADP [cytosol] + proton [cytosol] + Protoheme [cytosol] + hydrogenphosphate [cytosol]
   MetaNetX MNXR76153

48. hexanesulfonate transport via ABC system (HEXSabc)
   ATP [cytosol] + Water [cytosol] + hexanesulfonate [extracellular space] → ADP [cytosol] + proton [cytosol] + hexanesulfonate [cytosol] + hydrogenphosphate [cytosol]
   Genes: 1042403.6.peg.1027 and 1042403.6.peg.1026 and 1042403.6.peg.1028
   MetaNetX MNXR79916

49. Mercury (Hg+2) ABC transporter (HG2abc)
   ATP [cytosol] + Water [cytosol] + Hg2+ [cytosol] → ADP [cytosol] + proton [cytosol] + Hg2+ [extracellular space] + hydrogenphosphate [cytosol]
   Genes: 1042403.6.peg.100 or 1042403.6.peg.1054 or 1042403.6.peg.1484
   MetaNetX MNXR2956

50. L-histidine reversible transport via proton symport (HISt2r)
   proton [extracellular space] + L-histidine [extracellular space] ⇌ proton [cytosol] + L-histidine [cytosol]
   MetaNetX MNXR2972

51. Hypoxanthine transport irreversible (HYXNti)
   Hypoxanthine [extracellular space] → Hypoxanthine [cytosol]
   Genes: 1042403.6.peg.363

52. L-isoleucine transport via ABC system (ILEabc)
   ATP [cytosol] + Water [cytosol] + L-isoleucine [extracellular space] → ADP [cytosol] + proton [cytosol] + L-isoleucine [cytosol] + hydrogenphosphate [cytosol]
   Genes: (1042403.6.peg.141 or 1042403.6.peg.178 or 1042403.6.peg.137) or 1042403.6.peg.134 or 1042403.6.peg.136 or 1042403.6.peg.135 or 1042403.6.peg.133
   MetaNetX MNXR3094

53. L-isoleucine reversible transport via proton symport (ILEt2r)
   proton [extracellular space] + L-isoleucine [extracellular space] ⇌ proton [cytosol] + L-isoleucine [cytosol]
   Genes: 1042403.6.peg.1052
   MetaNetX MNXR3095

54. isethionate transport via ABC system (ISETACabc)
   ATP [cytosol] + Water [cytosol] + Isethionic acid [extracellular space] → ADP [cytosol] + proton [cytosol] + Isethionic acid [cytosol] + hydrogenphosphate [cytosol]
   Genes: 1042403.6.peg.1027 and 1042403.6.peg.1026 and 1042403.6.peg.1028
   MetaNetX MNXR3136

55. Lithocholate exporter (LCAT)
   lithocholate [cytosol] + proton [cytosol] ⇌ lithocholate [extracellular space] + proton [extracellular space]

56. lactose transport via ABC system (import) (LCTSabc)
   ATP [cytosol] + Water [cytosol] + Lactose [extracellular space] → ADP [cytosol] + proton [cytosol] + Lactose [cytosol] + hydrogenphosphate [cytosol]
   MetaNetX MNXR3207

57. L-cysteate transport via ABC system (LCYSTabc)
   L-cysteate(1-) [extracellular space] + ATP [cytosol] + Water [cytosol] → L-cysteate(1-) [cytosol] + ADP [cytosol] + proton [cytosol] + hydrogenphosphate [cytosol]
   Genes: 1042403.6.peg.1027 and 1042403.6.peg.1026 and 1042403.6.peg.1028
   MetaNetX MNXR27800

58. L-leucine transport via ABC system (LEUabc)
   ATP [cytosol] + Water [cytosol] + L-leucine [extracellular space] → ADP [cytosol] + proton [cytosol] + L-leucine [cytosol] + hydrogenphosphate [cytosol]
   Genes: (1042403.6.peg.141 or 1042403.6.peg.178 or 1042403.6.peg.137) or 1042403.6.peg.134 or 1042403.6.peg.136 or 1042403.6.peg.135 or 1042403.6.peg.133
   MetaNetX MNXR3222

59. L-leucine reversible transport via proton symport (LEUt2r)
   proton [extracellular space] + L-leucine [extracellular space] ⇌ proton [cytosol] + L-leucine [cytosol]
   Genes: 1042403.6.peg.1052
   MetaNetX MNXR3223

60. L-lysine transport via ABC system (LYSabc), EC 3.6.3.21
   ATP [cytosol] + Water [cytosol] + L-lysine [extracellular space] → ADP [cytosol] + proton [cytosol] + L-lysine [cytosol] + hydrogenphosphate [cytosol]
   Genes: 1042403.6.peg.1281
   MetaNetX MNXR3354

61. L-Lactate Reversible Transport via Proton Symport (L_LACt2r)
   proton [extracellular space] + L-lactate [extracellular space] ⇌ proton [cytosol] + L-lactate [cytosol]
   MetaNetX MNXR101277

62. maltohexaose transport via ABC system (MALTHXabc)
   ATP [cytosol] + Water [cytosol] + Maltohexaose [extracellular space] → ADP [cytosol] + proton [cytosol] + Maltohexaose [cytosol] + hydrogenphosphate [cytosol]
   Genes: 1042403.6.peg.1607 or (1042403.6.peg.1566 or 1042403.6.peg.523) or 1042403.6.peg.1565 or (1042403.6.peg.1564 or 1042403.6.peg.525)
   MetaNetX MNXR55687

63. Maltotriose transport via ABC system (MALTTRabc), EC 3.6.3
   ATP [cytosol] + Water [cytosol] + maltotriose [extracellular space] → ADP [cytosol] + proton [cytosol] + maltotriose [cytosol] + hydrogenphosphate [cytosol]
   Genes: 1042403.6.peg.1565 and (1042403.6.peg.1566 or 1042403.6.peg.523) and 1042403.6.peg.1607 and (1042403.6.peg.1564 or 1042403.6.peg.525)
   MetaNetX MNXR55689

64. maltose transport via ABC system (MALTabc), EC 3.6.3.19
   ATP [cytosol] + Water [cytosol] + Maltose [extracellular space] → ADP [cytosol] + proton [cytosol] + Maltose [cytosol] + hydrogenphosphate [cytosol]
   Genes: 1042403.6.peg.1607 or (1042403.6.peg.1565 and (1042403.6.peg.1566 or 1042403.6.peg.523) and (1042403.6.peg.1564 or 1042403.6.peg.525)) or (1042403.6.peg.1593 and (1042403.6.peg.1574 or 1042403.6.peg.1595 or 1042403.6.peg.1140) and 1042403.6.peg.1594)
   MetaNetX MNXR3403

65. mannotriose transport via ABC transporter (MANTRabc)
   ATP [cytosol] + Water [cytosol] + mannotriose (beta-1,4) [extracellular space] → ADP [cytosol] + proton [cytosol] + mannotriose (beta-1,4) [cytosol] + hydrogenphosphate [cytosol]

66. melibiose transport via ABC system (import) (MELIBabc)
   ATP [cytosol] + Water [cytosol] + Melibiose [extracellular space] → ADP [cytosol] + proton [cytosol] + Melibiose [cytosol] + hydrogenphosphate [cytosol]

67. L-methionyl-L-alanine transport via ABC system (METALAabc)
   ATP [cytosol] + Water [cytosol] + L-methionyl-L-alanine [extracellular space] → ADP [cytosol] + proton [cytosol] + L-methionyl-L-alanine [cytosol] + hydrogenphosphate [cytosol]
   Genes: 1042403.6.peg.1298 or 1042403.6.peg.1206
   MetaNetX MNXR79907

68. D-methionine transport via ABC system (METDabc)
   ATP [cytosol] + Water [cytosol] + D-Methionine [extracellular space] → ADP [cytosol] + proton [cytosol] + D-Methionine [cytosol] + hydrogenphosphate [cytosol]
   Genes: (1042403.6.peg.1096 or 1042403.6.peg.1290) and (1042403.6.peg.1288 or 1042403.6.peg.1093)
   MetaNetX MNXR3489

69. L-methionine S-oxide transport via ABC system (METSOX1abc)
   ATP [cytosol] + Water [cytosol] + L-Methionine Sulfoxide [extracellular space] → ADP [cytosol] + proton [cytosol] + L-Methionine Sulfoxide [cytosol] + hydrogenphosphate [cytosol]
   Genes: (1042403.6.peg.1096 or 1042403.6.peg.1290) and (1042403.6.peg.1288 or 1042403.6.peg.1093)
   MetaNetX MNXR3496

70. L-methionine R-oxide transport via ABC system (METSOX2abc)
   ATP [cytosol] + Water [cytosol] + L-methionine-R-sulfoxide [extracellular space] → ADP [cytosol] + proton [cytosol] + L-methionine-R-sulfoxide [cytosol] + hydrogenphosphate [cytosol]
   Genes: (1042403.6.peg.1096 or 1042403.6.peg.1290) and (1042403.6.peg.1288 or 1042403.6.peg.1093)
   MetaNetX MNXR27805

71. L-methionine transport via ABC system (METabc)
   ATP [cytosol] + Water [cytosol] + L-methionine [extracellular space] → ADP [cytosol] + proton [cytosol] + L-methionine [cytosol] + hydrogenphosphate [cytosol]
   Genes: (1042403.6.peg.1096 or 1042403.6.peg.1290) and (1042403.6.peg.1288 or 1042403.6.peg.1093)
   MetaNetX MNXR3503

72. Menaquinone Secretion/ Uptake (Menaquinone 8) (MK8t)
   Menaquinone 8 [cytosol] ⇌ Menaquinone 8 [extracellular space]

73. manganese transport in via proton symport (MNt2)
   proton [extracellular space] + Mn2+ [extracellular space] → proton [cytosol] + Mn2+ [cytosol]
   Genes: 1042403.6.peg.1408
   MetaNetX MNXR69476

74. MOPS transport via ABC system (MOPSabc)
   ATP [cytosol] + Water [cytosol] + 3-(n-Morpholino)Propanesulfonic Acid [extracellular space] → ADP [cytosol] + proton [cytosol] + 3-(n-Morpholino)Propanesulfonic Acid [cytosol] + hydrogenphosphate [cytosol]
   Genes: 1042403.6.peg.1027 and 1042403.6.peg.1026 and 1042403.6.peg.1028
   MetaNetX MNXR79918

75. methanesulfonate transport via ABC system (periplasm) (MSO3abc)
   ATP [cytosol] + Water [cytosol] + methanesulfonate [extracellular space] → ADP [cytosol] + proton [cytosol] + methanesulfonate [cytosol] + hydrogenphosphate [cytosol]
   Genes: 1042403.6.peg.1027 and 1042403.6.peg.1026 and 1042403.6.peg.1028
   MetaNetX MNXR3635

76. Transport of Thf, Extracellular (MTHFTe)
   5-Methyltetrahydrofolate [cytosol] → 5-Methyltetrahydrofolate [extracellular space]

77. Uptake of Nicotinic Acid (NACUP)
   Nicotinate [extracellular space] → Nicotinate [cytosol]
   MetaNetX MNXR3743

78. Sodium Proton Antiporter (H:Na Is 1:1) (NAt3_1)
   proton [extracellular space] + Sodium [cytosol] ⇌ proton [cytosol] + Sodium [extracellular space]
   Genes: (1042403.6.peg.1600) or 1042403.6.peg.1080 or 1042403.6.peg.1600
   MetaNetX MNXR101803

79. Transport of Ammonium ion (NH4tb), EC 3.2.1.18
   Ammonium [extracellular space] ⇌ Ammonium [cytosol]
   MetaNetX MNXR82602

80. O2 Transport (Diffusion) (O2t)
   O2 [extracellular space] ⇌ O2 [cytosol]
   MetaNetX MNXR102090

81. Octadecanoate transport via proton symport (OCDCAt2)
   proton [extracellular space] + octadecanoate (n-C18:0) [extracellular space] → proton [cytosol] + octadecanoate (n-C18:0) [cytosol]
   MetaNetX MNXR3943

82. Lead (Pb+2) ABC transporter (PBt)
   ATP [cytosol] + Water [cytosol] + Lead [cytosol] → ADP [cytosol] + proton [cytosol] + Lead [extracellular space] + hydrogenphosphate [cytosol]
   Genes: 1042403.6.peg.100 or 1042403.6.peg.1054 or 1042403.6.peg.1484
   MetaNetX MNXR94339

83. L-phenylalanine reversible transport via proton symport (PHEt2r)
   proton [extracellular space] + L-phenylalanine [extracellular space] ⇌ proton [cytosol] + L-phenylalanine [cytosol]
   Genes: 1042403.6.peg.162
   MetaNetX MNXR29122

84. phosphate transport via ABC system (PIabc), EC 3.6.3.27
   ATP [cytosol] + Water [cytosol] + hydrogenphosphate [extracellular space] → ADP [cytosol] + proton [cytosol] + 2 hydrogenphosphate [cytosol]
   Genes: 1042403.6.peg.362 and 1042403.6.peg.360 and 1042403.6.peg.361 and 1042403.6.peg.359
   MetaNetX MNXR4293

85. Pantothenate transport via ECF transporter (PNTOabc)
   ATP [cytosol] + Water [cytosol] + (R)-Pantothenate [extracellular space] → ADP [cytosol] + proton [cytosol] + hydrogenphosphate [cytosol] + (R)-Pantothenate [cytosol]

86. L-Proline Reversible Transport via Proton Symport (PROt2r)
   proton [extracellular space] + L-proline [extracellular space] ⇌ proton [cytosol] + L-proline [cytosol]
   MetaNetX MNXR103211

87. Transport of Pyridoxamine via Diffusion (PYDAMtr)
   Pyridoxamine [extracellular space] ⇌ Pyridoxamine [cytosol]
   Genes: 1042403.6.peg.1053
   MetaNetX MNXR103358

88. Transport of Pyridoxine via Diffusion (PYDXNtr)
   Pyridoxine [extracellular space] ⇌ Pyridoxine [cytosol]
   Genes: 1042403.6.peg.1053
   MetaNetX MNXR103364

89. Transport of Pyridoxal (PYDXtr)
   Pyridoxal [extracellular space] ⇌ Pyridoxal [cytosol]
   Genes: 1042403.6.peg.1053
   MetaNetX MNXR103370

90. raffinose transport via ABC system (import) (RAFFabc)
   ATP [cytosol] + Water [cytosol] + Raffinose [extracellular space] → ADP [cytosol] + proton [cytosol] + hydrogenphosphate [cytosol] + Raffinose [cytosol]

91. riboflavin transport in via proton symport reversible (RIBFLVt2r)
   proton [extracellular space] + Riboflavin [extracellular space] ⇌ proton [cytosol] + Riboflavin [cytosol]
   Genes: 1042403.6.peg.708
   MetaNetX MNXR4624

92. D-ribose transport via ABC system (RIBabc), EC 3.6.3.17
   ATP [cytosol] + Water [cytosol] + D-ribose [extracellular space] → ADP [cytosol] + proton [cytosol] + hydrogenphosphate [cytosol] + D-ribose [cytosol]
   MetaNetX MNXR69860

93. Siroheme transport via ABC system (SHEMEabc)
   ATP [cytosol] + Water [cytosol] + Siroheme [extracellular space] → ADP [cytosol] + proton [cytosol] + hydrogenphosphate [cytosol] + Siroheme [cytosol]

94. sulfate transport in via proton symport (SO4t2)
   proton [extracellular space] + sulfate [extracellular space] ⇌ proton [cytosol] + sulfate [cytosol]
   MetaNetX MNXR4870

95. spermidine transport via ABC system (SPMDabc), EC 3.6.3.31
   ATP [cytosol] + Water [cytosol] + Spermidine [extracellular space] → ADP [cytosol] + proton [cytosol] + hydrogenphosphate [cytosol] + Spermidine [cytosol]
   MetaNetX MNXR29075

96. stachyose transport via ABC system (import) (STYSabc)
   ATP [cytosol] + Water [cytosol] + Stachyose [extracellular space] → ADP [cytosol] + proton [cytosol] + hydrogenphosphate [cytosol] + Stachyose [cytosol]

97. succinate transport via proton symport (SUCCt2r)
   proton [extracellular space] + Succinate [extracellular space] ⇌ proton [cytosol] + Succinate [cytosol]
   MetaNetX MNXR4949

98. sucrose transport in via proton symport (SUCRt2)
   proton [extracellular space] + Sucrose [extracellular space] → proton [cytosol] + Sucrose [cytosol]
   MetaNetX MNXR4961

99. sulfoacetate transport via ABC system (SULFACabc)
   ATP [cytosol] + Water [cytosol] + sulfoacetate [extracellular space] → ADP [cytosol] + proton [cytosol] + hydrogenphosphate [cytosol] + sulfoacetate [cytosol]
   Genes: 1042403.6.peg.1027 and 1042403.6.peg.1026 and 1042403.6.peg.1028
   MetaNetX MNXR4964

100. taurine transport via ABC system (TAURabc), EC 3.6.3.36
   ATP [cytosol] + Water [cytosol] + Taurine [extracellular space] → ADP [cytosol] + proton [cytosol] + hydrogenphosphate [cytosol] + Taurine [cytosol]
   Genes: 1042403.6.peg.1027 and 1042403.6.peg.1026 and 1042403.6.peg.1028
   MetaNetX MNXR4988

101. Tetrahydrofolate secretion (THFte)
   5,6,7,8-Tetrahydrofolate [cytosol] → 5,6,7,8-Tetrahydrofolate [extracellular space]

102. thiamine transport via ABC system (THMabc)
   ATP [cytosol] + Water [cytosol] + Thiamin [extracellular space] → ADP [cytosol] + proton [cytosol] + hydrogenphosphate [cytosol] + Thiamin [cytosol]
   Genes: 1042403.6.peg.727
   MetaNetX MNXR5051

103. L-tryptophan reversible transport via proton symport (TRPt2r)
   proton [extracellular space] + L-tryptophan [extracellular space] ⇌ proton [cytosol] + L-tryptophan [cytosol]
   Genes: 1042403.6.peg.162
   MetaNetX MNXR5145

104. L-tyrosine reversible transport via proton symport (TYRt2r)
   proton [extracellular space] + L-tyrosine [extracellular space] ⇌ proton [cytosol] + L-tyrosine [cytosol]
   Genes: 1042403.6.peg.162
   MetaNetX MNXR5180

105. uracil transport in via proton symport (URAt2)
   proton [extracellular space] + uracil [extracellular space] → proton [cytosol] + uracil [cytosol]

106. Urea Transport via Facilitate Diffusion (UREAt)
   Urea [extracellular space] ⇌ Urea [cytosol]
   MetaNetX MNXR105156

107. Uridine Transport in via Proton Symport Reversible (URIt2r)
   proton [extracellular space] + Uridine [extracellular space] ⇌ proton [cytosol] + Uridine [cytosol]
   MetaNetX MNXR5310

108. L-valine transport via ABC system (VALabc)
   ATP [cytosol] + Water [cytosol] + L-valine [extracellular space] → ADP [cytosol] + proton [cytosol] + hydrogenphosphate [cytosol] + L-valine [cytosol]
   Genes: (1042403.6.peg.141 or 1042403.6.peg.178 or 1042403.6.peg.137) or 1042403.6.peg.134 or 1042403.6.peg.136 or 1042403.6.peg.133 or 1042403.6.peg.135
   MetaNetX MNXR5322

109. L-valine reversible transport via proton symport (VALt2r)
   proton [extracellular space] + L-valine [extracellular space] ⇌ proton [cytosol] + L-valine [cytosol]
   Genes: 1042403.6.peg.1052
   MetaNetX MNXR5323

110. xanthine transport in via proton symport (XANt2)
   proton [extracellular space] + Xanthine [extracellular space] → proton [cytosol] + Xanthine [cytosol]
   Genes: 1042403.6.peg.954

111. D-xylose transport via ABC system (XYLabc)
   ATP [cytosol] + Water [cytosol] + aldehydo-D-xylose [extracellular space] → ADP [cytosol] + proton [cytosol] + hydrogenphosphate [cytosol] + aldehydo-D-xylose [cytosol]
   MetaNetX MNXR79874

112. D-Xylose Reversible Transport (XYLt)
   aldehydo-D-xylose [extracellular space] ⇌ aldehydo-D-xylose [cytosol]
   Genes: 1042403.6.peg.1584
   MetaNetX MNXR105270

113. zinc transport via ABC system (ZNabc), EC 3.6.3.5
   ATP [cytosol] + Water [cytosol] + Zinc [extracellular space] → ADP [cytosol] + proton [cytosol] + hydrogenphosphate [cytosol] + Zinc [cytosol]
   Genes: 1042403.6.peg.999 and (1042403.6.peg.997 or 1042403.6.peg.364) and 1042403.6.peg.1000
   MetaNetX MNXR5385

114. Major Facilitator(MFS) TCDB:2.A.1.14.6 (r2137)
   Chloride [extracellular space] ⇌ Chloride [cytosol]
   Genes: 1042403.6.peg.1085
   MetaNetX MNXR1218

115. Copper transport via ABC system (Cuabc), EC 3.6.3.4
   ATP [cytosol] + Cu2+ [extracellular space] + Water [cytosol] → ADP [cytosol] + Cu2+ [cytosol] + proton [cytosol] + hydrogenphosphate [cytosol]
   Genes: 1042403.6.peg.100 or 1042403.6.peg.1054 or 1042403.6.peg.1484
   MetaNetX MNXR19990

116. Copper export via ATPase (Cut1), EC 3.6.3, 3.6.3.4
   ATP [cytosol] + Cu2+ [cytosol] + Water [cytosol] → ADP [cytosol] + Cu2+ [extracellular space] + proton [cytosol] + hydrogenphosphate [cytosol]
   Genes: 1042403.6.peg.100 or 1042403.6.peg.1054 or 1042403.6.peg.1484
   MetaNetX MNXR19990

117. Folate transport via ECF transporter (FOLabc)
   ATP [cytosol] + Folate [extracellular space] + Water [cytosol] → ADP [cytosol] + Folate [cytosol] + proton [cytosol] + hydrogenphosphate [cytosol]

118. Folate secretion (FOLte)
   Folate [cytosol] → Folate [extracellular space]

119. potassium transport via uniport reversible (facilitated diffusion) (Kt1r)
   potassium [extracellular space] ⇌ potassium [cytosol]
   MetaNetX MNXR3189

120. potassium proton antiporter irreversible (Kt3)
   proton [extracellular space] + potassium [cytosol] → proton [cytosol] + potassium [extracellular space]
   Genes: 1042403.6.peg.749 or 1042403.6.peg.750

121. magnesium transport via ABC system (MG2abc), EC 3.6.3.2
   ATP [cytosol] + Water [cytosol] + magnesium [extracellular space] → ADP [cytosol] + proton [cytosol] + magnesium [cytosol] + hydrogenphosphate [cytosol]
   MetaNetX MNXR3513

122. magnesium transport in/out via permease (no H+) (MGt5)
   magnesium [cytosol] ⇌ magnesium [extracellular space]
   Genes: 1042403.6.peg.765
   MetaNetX MNXR3516

123. ornithine transport via ABC system (ORNabc), EC 3.6.3.21
   ATP [cytosol] + Water [cytosol] + Ornithine [extracellular space] → ADP [cytosol] + proton [cytosol] + Ornithine [cytosol] + hydrogenphosphate [cytosol]
   Genes: 1042403.6.peg.1281
   MetaNetX MNXR51005

124. Y+Lat2 Utilized Transport (r1667)
   L-arginine [extracellular space] + Ornithine [cytosol] ⇌ L-arginine [cytosol] + Ornithine [extracellular space]
   Genes: 1042403.6.peg.1295
   MetaNetX MNXR30738

Genes: 1042403.6.peg.1298, 1042403.6.peg.1206, 1042403.6.peg.1593, 1042403.6.peg.1574, 1042403.6.peg.1595, 1042403.6.peg.1140, 1042403.6.peg.1594, 1042403.6.peg.325, 1042403.6.peg.1027, 1042403.6.peg.1026, 1042403.6.peg.1028, 1042403.6.peg.100, 1042403.6.peg.1054, 1042403.6.peg.1484, 1042403.6.peg.765, 1042403.6.peg.1045, 1042403.6.peg.1283, 1042403.6.peg.1495, 1042403.6.peg.363, 1042403.6.peg.141, 1042403.6.peg.178, 1042403.6.peg.137, 1042403.6.peg.134, 1042403.6.peg.136, 1042403.6.peg.135, 1042403.6.peg.133, 1042403.6.peg.1052, 1042403.6.peg.749, 1042403.6.peg.750, 1042403.6.peg.1281, 1042403.6.peg.1607, 1042403.6.peg.1566, 1042403.6.peg.523, 1042403.6.peg.1565, 1042403.6.peg.1564, 1042403.6.peg.525, 1042403.6.peg.1096, 1042403.6.peg.1290, 1042403.6.peg.1288, 1042403.6.peg.1093, 1042403.6.peg.1408, 1042403.6.peg.1600, 1042403.6.peg.1080, 1042403.6.peg.162, 1042403.6.peg.362, 1042403.6.peg.360, 1042403.6.peg.361, 1042403.6.peg.359, 1042403.6.peg.1053, 1042403.6.peg.708, 1042403.6.peg.727, 1042403.6.peg.954, 1042403.6.peg.1584, 1042403.6.peg.999, 1042403.6.peg.997, 1042403.6.peg.364, 1042403.6.peg.1000, 1042403.6.peg.1295, 1042403.6.peg.1085